DEMAND in an organism or community that the file does not name
Subsystem of iCHO_K1_used (KontoravdiLab/Bilevel-strain-design), a genome-scale metabolic model of an organism or community that the file does not name. It holds 15 reactions.

reaction | equation | compartment | EC | gene rule | PMID
DM_atp[c]: ATP maintenance | H2O + ATP(4-) -> H+ + ADP(3-) + phosphate | cytosol | - | - | -
Boundary reactions, Golgi apparatus, leaves the system: T antigen (core 1); Core 5; Core 7; Core 8; disialyl-T antigen.
Boundary reactions, cytosol, leaves the system: (+)-alpha-tocopherol; alpha-tocotrienol; beta-tocopherol; 2-keto-3-deoxy-D-glycero-D-galactononic acid; spermine(4+); gamma-tocopherol; L-tryptophan.
Boundary reactions, mitochondrion, leaves the system: dTTP.
Boundary reactions, endoplasmic reticulum, leaves the system: O-phosphonatoethanaminium(1-).